One subsystem of AGORA2 Salmonella enterica subsp enterica serovar Agona str 55 U 08, a genome-scale metabolic model of Salmonella enterica subsp enterica serovar Agona str 55 U 08, version 2.01: 28 reactions and 29 genes.

1. 4-amino-4-deoxychorismate synthase, EC 2.6.1.85
   chorismate + L-glutamine → 4-amino-4-deoxychorismate + L-glutamate  (cytosol)
   Genes: 1265663.3.2355_22.peg or 1265663.3.3448_21.peg

2. 4-aminobenzoate synthase, EC 4.1.3.38
   4-amino-4-deoxychorismate → 4-Aminobenzoate + proton + Pyruvate  (cytosol)
   Genes: 1265663.3.3357.peg

3. dihydropteroate synthase, EC 2.5.1.15
   2-Amino-4-hydroxy-6-hydroxymethyl-7,8-dihydropteridine + 4-Aminobenzoate → Dihydropteroate + Water  (cytosol)
   Genes: (WP_000764711.1 or SA55_RS19405) or WP_000445179.1

4. dihydrofolate synthase, EC 6.3.2.12
   ATP + Dihydropteroate + L-glutamate → ADP + 7,8-Dihydrofolate + proton + hydrogenphosphate  (cytosol)
   Genes: 1265663.3.167_11_19.peg

5. dihydrofolate reductase, EC 1.5.1.3
   7,8-Dihydrofolate + Nicotinamide adenine dinucleotide phosphate ⇌ Folate + Nicotinamide adenine dinucleotide phosphate - reduced  (cytosol)
   Genes: WP_000624379.1 or SA55_RS11760

6. Dihydrofolate Reductase, EC 1.5.1.3
   7,8-Dihydrofolate + proton + Nicotinamide adenine dinucleotide phosphate - reduced ⇌ Nicotinamide adenine dinucleotide phosphate + 5,6,7,8-Tetrahydrofolate  (cytosol)
   Genes: 1265663.3.1112_12.peg

7. 5-Formyltetrahydrofolate:L-glutamate N-formiminotransferase
   5-formyltetrahydrofolate(2-) + L-glutamate ⇌ proton + N-Formyl-L-glutamate + 5,6,7,8-Tetrahydrofolate  (cytosol)
   Genes: SA55_RS27655 or WP_001285165.1

8. TetrahydrofolateL-glutamate gamma-ligase (ADP-forming), EC 6.3.2.17
   ATP + L-glutamate + 5,6,7,8-Tetrahydrofolate → ADP + proton + hydrogenphosphate + Tetrahydrofolyl-[Glu](2)  (cytosol)
   Genes: 1265663.3.167_11_19.peg

9. Glutamate formiminotransferase (EC 2.1.2.5) @ Glutamate formyltransferase
   5-Formiminotetrahydrofolate + L-glutamate ⇌ N-Formimidoyl-L-glutamate + proton + 5,6,7,8-Tetrahydrofolate  (cytosol)
   Genes: SA55_RS27655 or WP_001285165.1

10. Glycine Cleavage System, EC 2.1.2.10
   Glycine + Nicotinamide adenine dinucleotide + 5,6,7,8-Tetrahydrofolate → Carbon dioxide + 5,10-Methylenetetrahydrofolate + Nicotinamide adenine dinucleotide - reduced + Ammonium  (cytosol)
   Genes: WP_000972961.1 or (SA55_RS15285 or WP_001028589.1)

11. methylenetetrahydrofolate reductase NADPH2, EC 1.5.1.20
   5-Methyltetrahydrofolate + Nicotinamide adenine dinucleotide phosphate ⇌ 2 proton + 5,10-Methylenetetrahydrofolate + Nicotinamide adenine dinucleotide phosphate - reduced  (cytosol)
   Genes: SA55_RS24095 or WP_000007508.1

12. Methylenetetrahydrofolate Dehydrogenase (NADP), EC 1.5.1.5
   5,10-Methylenetetrahydrofolate + Nicotinamide adenine dinucleotide phosphate ⇌ 5,10-Methenyltetrahydrofolate + Nicotinamide adenine dinucleotide phosphate - reduced  (cytosol)
   Genes: SA55_RS09170 and SA55_RS09170

13. aminomethyltransferase
   5-formyltetrahydrofolate(2-) + proton ⇌ Water + 5,10-Methenyltetrahydrofolate  (cytosol)
   Genes: WP_001028589.1 or SA55_RS15285

14. Methenyltetrahydrofolate Cyclohydrolase, EC 3.5.4.9
   Water + 5,10-Methenyltetrahydrofolate ⇌ 10-Formyltetrahydrofolate + proton  (cytosol)
   Genes: SA55_RS09170 and SA55_RS09170

15. Folylpolyglutamate Synthetase (10Fthf), EC 6.3.2.17
   10-Formyltetrahydrofolate + ATP + 4 L-glutamate → 10-formyltetrahydrofolate-[Glu](5) + ADP + 3 Water + proton + hydrogenphosphate  (cytosol)
   Genes: SA55_RS07545 and SA55_RS07545

16. formyltetrahydrofolate deformylase, EC 3.5.1.10
   10-Formyltetrahydrofolate + Water → Formate + proton + 5,6,7,8-Tetrahydrofolate  (cytosol)
   Genes: SA55_RS17080 or WP_001191152.1

17. rxn03005
   N2-Formyl-N1-(5-phospho-D-ribosyl)glycinamide + 2 proton + 5,6,7,8-Tetrahydrofolate ⇌ N1-(5-Phospho-D-ribosyl)glycinamide + Water + 5,10-Methenyltetrahydrofolate  (cytosol)
   Genes: WP_001028589.1 or SA55_RS15285

18. dihydropteroate synthase, EC 2.5.1.15
   2-Amino-4-hydroxy-6-hydroxymethyl-7,8-dihydropteridine diphosphate + 4-Aminobenzoate → Dihydropteroate + Diphosphate  (cytosol)
   Genes: 1265663.3.2811.peg

19. Meso-diaminopimelate D-dehydrogenase, EC 1.4.1.16
   meso-2,6-Diaminoheptanedioate + Water + Nicotinamide adenine dinucleotide phosphate ⇌ proton + L-2-Amino-6-oxopimelate + Nicotinamide adenine dinucleotide phosphate - reduced + Ammonium  (cytosol)
   Genes: 1265663.3.868.peg

20. Dihydroneopterin triphosphate pyrophosphatase, EC 3.6.1.-
   7,8-dihydroneopterin 3-triphosphate(4-) + Water → Dihydroneopterin monophosphate + proton + Diphosphate  (cytosol)

21. Dihydroneopterin monophosphate dephosphorylase, EC 3.6.1.-
   Dihydroneopterin monophosphate + Water → Dihydroneopterin + hydrogenphosphate  (cytosol)

22. dihydroneopterin aldolase, EC 4.1.2.25
   Dihydroneopterin → 2-Amino-4-hydroxy-6-hydroxymethyl-7,8-dihydropteridine + glycolaldehyde  (cytosol)
   Genes: 1265663.3.4295_7.peg

23. 2-amino-4-hydroxy-6-hydroxymethyldihydropteridine diphosphokinase, EC 2.7.6.3
   2-Amino-4-hydroxy-6-hydroxymethyl-7,8-dihydropteridine + ATP → 2-Amino-4-hydroxy-6-hydroxymethyl-7,8-dihydropteridine diphosphate + AMP + proton  (cytosol)
   Genes: 1265663.3.4215.peg

24. 5-Formethyltetrahydrofolate Cyclo-Ligase, EC 6.3.3.2
   5-formyltetrahydrofolate(2-) + ATP → ADP + 5,10-Methenyltetrahydrofolate + hydrogenphosphate  (cytosol)
   Genes: (WP_006493293.1 or SA55_RS10935) or WP_001263741.1

25. GTP 7, 8-8, 9-Dihydrolase, EC 3.5.4.16
   GTP + Water → Formamidopyrimidine nucleoside triphosphate  (cytosol)
   Genes: SA55_RS23330

26. Formamidopyrimidine Nucleoside Triphosphate 7, 8-8, 9-Dihydrolase, EC 3.5.4.16
   Formamidopyrimidine nucleoside triphosphate + Water → 2,5-Diaminopyrimidine nucleoside triphosphate + Formate + proton  (cytosol)
   Genes: SA55_RS23330

27. GTP 7, 8-8, 9-Dihydrolase, EC 3.5.4.16
   2,5-Diaminopyrimidine nucleoside triphosphate → 2,5-Diamino-6-(5-triphosphoryl-3,4-trihydroxy-2-oxopentyl)- amino-4-oxopyrimidine  (cytosol)
   Genes: SA55_RS23330

28. 2-Amino-4-Hydroxy-6- (Erythro-1, 2, 3-Trihydroxypropyl) Dihydropteridine Triphosphate 7, 8-8, 9-Dihydrolase, EC 3.5.4.16
   7,8-dihydroneopterin 3-triphosphate(4-) + Water → 2,5-Diamino-6-(5-triphosphoryl-3,4-trihydroxy-2-oxopentyl)- amino-4-oxopyrimidine  (cytosol)
   Genes: SA55_RS23330

Subsystem: Folate metabolism